KBase model GCF_000165505.1: Alanine, aspartate and glutamate metabolism
Organism: Ilyobacter polytropus DSM 2926
14 reactions and 28 genes.
The model file names no subsystems; reactions are grouped by the subsystem or pathway that their identifiers have in BiGG, VMH, KEGG or MetaCyc, so a group may be only a fragment of its pathway.

1. L-Aspartic acid:oxygen oxidoreductase (deaminating) (rxn00262_c0), EC 1.4.3.16, 1.4.3.2
   H2O + O2 + L-Aspartate => NH3 + H2O2 + Oxaloacetate  (cytosol)
   Genes: ILYOP_RS13070 and ILYOP_RS11895
   KEGG R00357

2. L-Aspartate:2-oxoglutarate aminotransferase (rxn00260_c0), EC 2.6.1.1
   2-Oxoglutarate + L-Aspartate <=> L-Glutamate + Oxaloacetate  (cytosol)
   Genes: ILYOP_RS05550 and ILYOP_RS10950 and ILYOP_RS12320 and ILYOP_RS13600 and ILYOP_RS07830 and ILYOP_RS12795 and ILYOP_RS08850
   KEGG R00355

3. L-glutamine:D-fructose-6-phosphate isomerase (deaminating) (rxn00555_c0), EC 2.6.1.16
   L-Glutamine + D-fructose-6-phosphate <=> L-Glutamate + D-Glucosamine phosphate  (cytosol)
   Genes: ILYOP_RS06325
   KEGG R00768

4. 4-Aminobutanoate:2-oxoglutarate aminotransferase (rxn01204_c0), EC 2.6.1.19
   2-Oxoglutarate + GABA <=> L-Glutamate + 4-Oxobutanoate  (cytosol)
   Genes: ILYOP_RS13270
   KEGG R01648

5. L-Glutamate:ammonia ligase (ADP-forming) (rxn00187_c0), EC 6.3.1.2
   ATP + NH3 + L-Glutamate => ADP + Phosphate + L-Glutamine + H+  (cytosol)
   Genes: ILYOP_RS12915
   KEGG R00253

6. L-aspartate:L-glutamine amido-ligase (AMP-forming) (rxn00416_c0), EC 6.3.5.4
   H2O + ATP + L-Aspartate + L-Glutamine => PPi + AMP + L-Glutamate + 2 H+ + L-Asparagine  (cytosol)
   Genes: ILYOP_RS10255
   KEGG R00578

7. L-Glutamate:NADP+ oxidoreductase (deaminating) (rxn00184_c0), EC 1.4.1.3, 1.4.1.4
   H2O + NADP + L-Glutamate <=> NADPH + NH3 + 2-Oxoglutarate + H+  (cytosol)
   Genes: ILYOP_RS08500
   KEGG R00248

8. L-Glutamate:NADP+ oxidoreductase (transaminating) (rxn00085_c0), EC 1.4.1.13
   NADP + 2 L-Glutamate <=> NADPH + 2-Oxoglutarate + L-Glutamine + H+  (cytosol)
   Genes: ILYOP_RS08790 and ILYOP_RS11385 and ILYOP_RS03315 and ILYOP_RS08050 and ILYOP_RS11555 and ILYOP_RS11550
   KEGG R00114

9. L-Glutamine amidohydrolase (rxn00189_c0), EC 3.5.1.2, 3.5.1.38, 6.3.5.4
   H2O + L-Glutamine => NH3 + L-Glutamate  (cytosol)
   Genes: ILYOP_RS12180 or ILYOP_RS09305
   KEGG R00256

10. L-Alanine:glyoxylate aminotransferase (rxn00272_c0), EC 2.6.1.44
   L-Alanine + Glyoxalate <=> Pyruvate + Glycine  (cytosol)
   Genes: ILYOP_RS06165
   KEGG R00369

11. L-Alanine:NAD+ oxidoreductase (deaminating) (rxn00278_c0), EC 1.4.1.1
   H2O + NAD + L-Alanine <=> NADH + NH3 + Pyruvate + H+  (cytosol)
   Genes: ILYOP_RS02135
   KEGG R00396

12. L-Citrulline:L-aspartate ligase (AMP-forming) (rxn01434_c0), EC 6.3.4.5
   ATP + L-Aspartate + Citrulline <=> PPi + AMP + 2 H+ + L-Argininosuccinate  (cytosol)
   Genes: ILYOP_RS01800
   KEGG R01954

13. 2-(Nomega-L-arginino)succinate arginine-lyase (fumarate-forming) (rxn00802_c0), EC 4.3.2.1
   L-Argininosuccinate <=> L-Arginine + Fumarate  (cytosol)
   Genes: ILYOP_RS01795
   KEGG R01086

14. L-Aspartate ammonia-lyase (rxn00347_c0), EC 3.5.1.38, 4.3.1.1
   L-Aspartate <=> NH3 + Fumarate  (cytosol)
   Genes: ILYOP_RS02370 and ILYOP_RS13115
   KEGG R00490